Generated by homology with MetaCyc database (JunGeng/Microbiota-D3): glycolysis II (from fructose 6-phosphate)
Organism: Segatella copri DSM 18205
6 reactions and 7 genes.

reaction | equation | compartment | EC | gene rule | PMID
GAPOXNPHOSPHN-RXN: glyceraldehyde-3-phosphate dehydrogenase;NAD-dependent glyceraldehyde-3-phosphate dehydrogenase;NAD+-dependent glyceraldehyde-3-phosphate dehydrogenase;glyceraldehyde 3-phosphate dehydrogenase | D-glyceraldehyde 3-phosphate + NAD+ + phosphate <-> 3-phospho-D-glyceroyl-phosphate + NADH + H+ | system | 1.2.1.12 | gap | -
PHOSGLYPHOS-RXN: phosphoglycerate kinase;3-phosphoglycerate kinase | ATP + 3-phospho-D-glycerate <-> ADP + 3-phospho-D-glyceroyl-phosphate | system | 2.7.2.3 | LK433_RS09115 | -
6PFRUCTPHOS-RXN: 6-phosphofructokinase;6-phosphofructose kinase | ATP + beta-D-fructofuranose 6-phosphate -> ADP + beta-D-fructose 1,6-bisphosphate + H+ | system | 2.7.1.11 | pfkA | -
3PGAREARR-RXN: 2,3-bisphosphoglycerate-independent phosphoglycerate mutase;2,3-bisphosphoglycerate-dependent phosphoglycerate mutase;cofactor-independent phosphoglycerate mutase | 2-phospho-D-glycerate <-> 3-phospho-D-glycerate | system | 5.4.2.12 | gpmI or LK433_RS07780 | -
TRIOSEPISOMERIZATION-RXN: triose phosphate isomerase;D-glyceraldehyde-3-phosphate aldose-ketose-isomerase;triosephosphate isomerase;triose-phosphate isomerase | D-glyceraldehyde 3-phosphate <-> glycerone phosphate | system | 5.3.1.1 | LK433_RS13285 | -
PEPDEPHOS-RXN: pyruvate kinase | ADP + phosphoenolpyruvate + H+ -> ATP + pyruvate | system | 2.7.1.40 | pyk | -